benzoyl-CoA degradation I (aerobic) in an organism or community that the file does not name
Subsystem of C_beijerinckii_13821 (DriesClose/Validation-PaRMMoSaHN), a genome-scale metabolic model of an organism or community that the file does not name. It holds 42 reactions and 6 genes.

1. Succinyl-CoA:acetyl-CoA C-acyltransferase (rxn00598_c0), EC 2.3.1.9, 2.3.1.16
   CoA + 3-Oxoadipyl-CoA -> Acetyl-CoA + Succinyl-CoA  (cytosol)
   Genes: EGBHEG_13825 or EGBHEG_24725

2. (S)-3-Hydroxybutanoyl-CoA:NAD+ oxidoreductase (rxn01451_c0), EC 1.1.1.35
   NAD + (S)-3-Hydroxybutyryl-CoA <-> H+ + NADH + Acetoacetyl-CoA  (cytosol)
   Genes: EGBHEG_23535

3. 3-Hydroxypropionyl-CoA hydro-lyase (rxn02181_c0), EC 4.2.1.116
   3-Hydroxypropanoyl-CoA <-> H2O + Acrylyl-CoA  (cytosol)
   Genes: EGBHEG_23555

4. 3-Hydroxyisopentyl-CoA hydro-lyase (rxn02888_c0), EC 4.2.1.17
   3-Hydroxyisovaleryl-CoA <-> H2O + H+ + Dimethylacryloyl-CoA  (cytosol)
   Genes: EGBHEG_23555

5. (S)-3-Hydroxydodecanoyl-CoA hydro-lyase (rxn02911_c0), EC 4.2.1.74
   (S)-3-Hydroxydodecanoyl-CoA <-> H2O + (2E)-Dodecenoyl-CoA  (cytosol)
   Genes: EGBHEG_23555

6. (2S,3S)-3-Hydroxy-2-methylbutanoyl-CoA hydro-liase (rxn02934_c0), EC 4.2.1.17
   2-methyl-3-hydroxy-butyryl-CoA <-> H2O + Tiglyl-CoA  (cytosol)
   Genes: EGBHEG_23555

7. Enoyl-CoA-hydratase-1 (rxn13450_c0), EC 4.2.1.17
   H2O + H+ + Tiglyl-CoA <-> 3-Hydroxy-2-methyl-butyryl-CoA  (cytosol)
   Genes: EGBHEG_23555

8. (S)-3-Hydroxyisobutyryl-CoA hydro-lyase (rxn02949_c0), EC 4.2.1.17
   H2O + Methacrylyl-CoA <-> (S)-3-Hydroxyisobutyryl-CoA  (cytosol)
   Genes: EGBHEG_23555

9. (S)-3-Hydroxyhexadecanoyl-CoA:NAD+ oxidoreductase (rxn03239_c0), EC 1.1.1.35
   NAD + (S)-3-Hydroxyhexadecanoyl-CoA <-> H+ + NADH + 3-Oxopalmitoyl-CoA  (cytosol)
   Genes: EGBHEG_18890 or EGBHEG_23535

10. (S)-3-Hydroxyhexadecanoyl-CoA hydro-lyase (rxn03240_c0), EC 4.2.1.74
   (S)-3-Hydroxyhexadecanoyl-CoA <-> H2O + (2E)-Hexadecenoyl-CoA  (cytosol)
   Genes: EGBHEG_23555

11. (S)-3-Hydroxydodecanoyl-CoA:NAD+ oxidoreductase (rxn03242_c0), EC 1.1.1.35
   NAD + (S)-3-Hydroxydodecanoyl-CoA <-> H+ + NADH + 3-Oxododecanoyl-CoA  (cytosol)
   Genes: EGBHEG_18890 or EGBHEG_23535

12. (S)-Hydroxydecanoyl-CoA:NAD+ oxidoreductase (rxn03244_c0), EC 1.1.1.35
   NAD + (S)-Hydroxydecanoyl-CoA <-> H+ + NADH + 3-Oxodecanoyl-CoA  (cytosol)
   Genes: EGBHEG_18890 or EGBHEG_23535

13. (S)-Hydroxydecanoyl-CoA hydro-lyase (rxn03245_c0), EC 4.2.1.74
   (S)-Hydroxydecanoyl-CoA <-> H2O + (2E)-Decenoyl-CoA  (cytosol)
   Genes: EGBHEG_23555

14. (S)-Hydroxyoctanoyl-CoA:NAD+ oxidoreductase (rxn03246_c0), EC 1.1.1.35
   NAD + (S)-Hydroxyoctanoyl-CoA <-> H+ + NADH + 3-Oxooctanoyl-CoA  (cytosol)
   Genes: EGBHEG_18890 or EGBHEG_23535

15. (S)-Hydroxyoctanoyl-CoA hydro-lyase (rxn03247_c0), EC 4.2.1.74
   (S)-Hydroxyoctanoyl-CoA <-> H2O + (2E)-Octenoyl-CoA  (cytosol)
   Genes: EGBHEG_23555

16. (S)-Hydroxyhexanoyl-CoA:NAD+ oxidoreductase (rxn03249_c0), EC 1.1.1.35
   NAD + (S)-Hydroxyhexanoyl-CoA <-> H+ + NADH + 3-Oxohexanoyl-CoA  (cytosol)
   Genes: EGBHEG_18890 or EGBHEG_23535

17. (S)-Hydroxyhexanoyl-CoA hydro-lyase (rxn03250_c0), EC 4.2.1.74
   (S)-Hydroxyhexanoyl-CoA <-> H2O + (2E)-Hexenoyl-CoA  (cytosol)
   Genes: EGBHEG_23555

18. 3alpha,7alpha,24-trihydroxy-5beta-cholestanoyl-CoA:NAD+ oxidoreductase (rxn03287_c0), EC 1.1.1.35
   NAD + 3alpha,7alpha,24-Trihydroxy-5beta-cholestanoyl-CoA <-> H+ + NADH + 3alpha,7alpha-Dihydroxy-5beta-24-oxocholestanoyl-CoA  (cytosol)
   Genes: EGBHEG_23535

19. 3alpha,7alpha,12alpha,24-tetrahydroxy-5beta-cholestanoyl-CoA:NAD+ oxidoreductase (rxn03289_c0), EC 1.1.1.35
   NAD + 3alpha,7alpha,12alpha,24-Tetrahydroxy-5beta-cholestanoyl-CoA <-> H+ + NADH + 3alpha,7alpha,12alpha-Trihydroxy-5beta-24-oxocholestanoyl-CoA  (cytosol)
   Genes: EGBHEG_23535

20. 3alpha,7alpha,12alpha,24-tetrahydroxy-5beta-cholestanoyl-CoA:NAD+ oxidoreductase (rxn15495_c0), EC 1.1.1.35
   NAD + (24R,25R)-3alpha,7alpha,12alpha,24-Tetrahydroxy-5beta-cholestan-26- oyl-CoA <-> H+ + NADH + 3alpha,7alpha,12alpha-Trihydroxy-5beta-24-oxocholestanoyl-CoA  (cytosol)
   Genes: EGBHEG_23535

21. (3S)-3-Hydroxyacyl-CoA:NAD+ oxidoreductase (rxn03860_c0), EC 1.1.1.35
   NAD + (Hydroxymethylphenyl)succinyl-CoA <-> H+ + NADH + Benzoylsuccinyl-CoA  (cytosol)
   Genes: EGBHEG_23535

22. cis-2-Methyl-5-isopropylhexa-2,5-dienoyl-CoA hydro-lyase (rxn04274_c0), EC 4.2.1.17
   H2O + cis-2-Methyl-5-isopropylhexa-2,5-dienoyl-CoA <-> 3-Hydroxy-2,6-dimethyl-5-methylene-heptanoyl-CoA  (cytosol)
   Genes: EGBHEG_23555

23. trans-2-Methyl-5-isopropylhexa-2,5-dienoyl-CoA hydro-lyase (rxn04275_c0), EC 4.2.1.17
   H2O + trans-2-Methyl-5-isopropylhexa-2,5-dienoyl-CoA <-> 3-Hydroxy-2,6-dimethyl-5-methylene-heptanoyl-CoA  (cytosol)
   Genes: EGBHEG_23555

24. (S)-3-hydroxyacyl-CoA:NAD+ oxidoreductase (rxn04750_c0), EC 1.1.1.35
   H+ + NADH + 3-Oxoadipyl-CoA -> NAD + (3S)-3-Hydroxyadipyl-CoA  (cytosol)
   Genes: EGBHEG_23535

25. (3S)-3-hydroxyacyl-CoA hydro-lyase (rxn04751_c0), EC 4.2.1.17
   H2O + 5-Carboxy-2-pentenoyl-CoA <-> H+ + (3S)-3-Hydroxyadipyl-CoA  (cytosol)
   Genes: EGBHEG_23555

26. (3S)-3-Hydroxyacyl-CoA:NAD+ oxidoreductase (rxn06037_c0), EC 1.1.1.35
   NAD + (S)-3-Hydroxyacyl-CoA <-> H+ + NADH + 3-Oxoacyl-CoA  (cytosol)
   Genes: EGBHEG_18890 or EGBHEG_23535

27. (3S)-3-Hydroxyacyl-CoA hydro-lyase (rxn06216_c0), EC 4.2.1.74
   (S)-3-Hydroxyacyl-CoA <-> H2O + trans-2-Enoyl-CoA  (cytosol)
   Genes: EGBHEG_23555

28. (3R)-3-Hydroxyacyl-CoA hydro-lyase (rxn06347_c0), EC 4.2.1.17
   (R)-3-Hydroxyacyl-CoA <-> H2O + cis-2,3-Dehydroacyl-CoA  (cytosol)
   Genes: EGBHEG_23555

29. (S)-3-Hydroxytetradecanoyl-CoA:NAD+ oxidoreductase (rxn06777_c0), EC 1.1.1.35
   H+ + NADH + 3-Oxotetradecanoyl-CoA -> NAD + (S)-3-Hydroxytetradecanoyl-CoA  (cytosol)
   Genes: EGBHEG_18890 or EGBHEG_23535

30. (S)-3-Hydroxytetradecanoyl-CoA hydro-lyase (rxn03241_c0), EC 4.2.1.74
   (S)-3-Hydroxytetradecanoyl-CoA <-> H2O + (2E)-Tetradecenoyl-CoA  (cytosol)
   Genes: EGBHEG_23555

31. rxn07679 (rxn07679_c0), EC 4.2.1.74
   3-Hydroxy-OPC8-CoA <-> H2O + trans-2-Enoyl-OPC8-CoA  (cytosol)
   Genes: EGBHEG_23555

32. rxn07680 (rxn07680_c0), EC 1.1.1.35
   NAD + 3-Hydroxy-OPC8-CoA <-> H+ + NADH + 3-Oxo-OPC8-CoA  (cytosol)
   Genes: EGBHEG_18890 or EGBHEG_23535

33. rxn07683 (rxn07683_c0), EC 4.2.1.74
   3-Hydroxy-OPC6-CoA <-> H2O + trans-2-Enoyl-OPC6-CoA  (cytosol)
   Genes: EGBHEG_23555

34. rxn07684 (rxn07684_c0), EC 1.1.1.35
   NAD + 3-Hydroxy-OPC6-CoA <-> H+ + NADH + 3-Oxo-OPC6-CoA  (cytosol)
   Genes: EGBHEG_18890 or EGBHEG_23535

35. rxn07687 (rxn07687_c0), EC 4.2.1.74
   3-Hydroxy-OPC4-CoA <-> H2O + trans-2-Enoyl-OPC4-CoA  (cytosol)
   Genes: EGBHEG_23555

36. rxn07688 (rxn07688_c0), EC 1.1.1.35
   NAD + 3-Hydroxy-OPC4-CoA <-> H+ + NADH + 3-Oxo-OPC4-CoA  (cytosol)
   Genes: EGBHEG_18890 or EGBHEG_23535

37. 3-hydroxy-5-methylhex-4-enoyl-CoA hydro-lyase (rxn07882_c0), EC 4.2.1.17
   H2O + (2E)-5-Methylhexa-2,4-dienoyl-CoA <-> 3-Hydroxy-5-methylhex-4-enoyl-CoA  (cytosol)
   Genes: EGBHEG_23555

38. 3-hydroxy-5-methylhex-4-enoyl-CoA:NAD+ oxidoreductase (rxn07883_c0), EC 1.1.1.35
   NAD + 3-Hydroxy-5-methylhex-4-enoyl-CoA <-> H+ + NADH + 5-Methyl-3-oxo-4-hexenoyl-CoA  (cytosol)
   Genes: EGBHEG_23535

39. 3-hydroxyacyl-CoA dehydratase (3-hydroxyoctadecanoyl-CoA) (rxn08413_c0), EC 4.2.1.17
   (S)-3-Hydroxyoctadecanoyl-CoA <-> H2O + (2E)-Octadecenoyl-CoA  (cytosol)
   Genes: EGBHEG_23555

40. 3-hydroxyacyl-CoA dehydrogenase (3-oxooctadecanoyl-CoA) (rxn08700_c0), EC 1.1.1.35
   NAD + (S)-3-Hydroxyoctadecanoyl-CoA -> H+ + NADH + 3-Oxostearoyl-CoA  (cytosol)
   Genes: EGBHEG_23535

41. Enoyl-CoA hydratase (rxn11152_c0), EC 4.2.1.17
   H2O + H+ + Methacrylyl-CoA <-> 3-Hydroxyisobutyryl-CoA  (cytosol)
   Genes: EGBHEG_23555

42. 3-Hydroxy-2-methylpropanoate:NAD+ oxidoreductase (rxn15510_c0), EC 1.1.1.35
   NAD + (2R)-3-hydroxy-2-methylpropanoate <-> H+ + NADH + (2S)-2-methyl-3-oxopropanoate  (cytosol)
   Genes: EGBHEG_20250 or EGBHEG_23535